# Cardiolipin Biosynthesis CL(i-15:0/16:0/i-20:0/25:0) (SMP0688455)

Organism: Rattus norvegicus
Category: Metabolite Pathway / Metabolic
Propagated by homology from SMP0236119

## Summary
Cardiolipin (CL) is an important component of the inner mitochondrial membrane where it constitutes about 20% of the total lipid composition. It is essential for the optimal function of numerous enzymes that are involved in mitochondrial energy metabolism (Wikipedia). Cardiolipin biosynthesis occurs mainly in the mitochondria, but there also exists an alternative synthesis route for CDP-diacylglycerol that takes place in the endoplasmic reticulum. This second route may supplement this pathway. All membrane-localized enzymes are coloured dark green in the image. First, dihydroxyacetone phosphate (or glycerone phosphate) from glycolysis is used by the cytosolic enzyme glycerol-3-phosphate dehydrogenase [NAD(+)] to synthesize sn-glycerol 3-phosphate. Second, the mitochondrial outer membrane enzyme glycerol-3-phosphate acyltransferase esterifies an acyl-group to the sn-1 position of sn-glycerol 3-phosphate to form 1-acyl-sn-glycerol 3-phosphate (lysophosphatidic acid or LPA). Third, the enzyme 1-acyl-sn-glycerol-3-phosphate acyltransferase converts LPA into phosphatidic acid (PA or 1,2-diacyl-sn-glycerol 3-phosphate) by esterifying an acyl-group to the sn-2 position of the glycerol backbone. PA is then transferred to the inner mitochondrial membrane to continue cardiolipin synthesis. Fourth, magnesium-dependent phosphatidate cytidylyltransferase catalyzes the conversion of PA into CDP-diacylglycerol. Fifth, CDP-diacylglycerol--glycerol-3-phosphate 3-phosphatidyltransferase synthesizes phosphatidylglycerophosphate (PGP). Sixth, phosphatidylglycerophosphatase and protein-tyrosine phosphatase dephosphorylates PGP to form phosphatidylglycerol (PG). Last, cardiolipin synthase catalyzes the synthesis of cardiolipin by transferring a phosphatidyl group from a second CDP-diacylglycerol to PG. It requires a divalent metal cation cofactor.

## References
PMID 15057822, PMID 22673903, PMID 15489334, PMID 15632090